Sphingolipid metabolism in Lacticaseibacillus rhamnosus
Subsystem of Lactobacillus rhamnosus strain Lrh46 (Tjmoutinho/Lactobacillus), a genome-scale metabolic model of Lacticaseibacillus rhamnosus. It holds 4 reactions and 3 genes.
The model file names no subsystems; reactions are grouped by the subsystem or pathway that their identifiers have in BiGG, VMH, KEGG or MetaCyc, so a group may be only a fragment of its pathway.

reaction | equation | compartment | EC | gene rule | PMID
beta-D-Galactosyl-1,4-beta-D-glucosylceramide galactohydrolase | H2O + LacCer <-> Galactose + Glucocerebroside | cytosol | 3.2.1.23 | 47715_._281_._peg_._1930 | -
beta-D-Galactosyl-1,4-beta-D-glucosylceramide galactohydrolase | H2O + LacCer <-> beta D-Galactose + Glucocerebroside | cytosol | 3.2.1.23 | 47715_._281_._peg_._1930 | -
Sphingomyelin cholinephosphohydrolase | H2O + Sphingomyelin <-> H+ + Ceramide + Phosphocholine | cytosol | 3.1.4.12 | 47715_._281_._peg_._1122 | -
Acylneuraminyl hydrolase | Neu5Ac + Cerebroside <-> H2O + GM4 | cytosol | 3.2.1.18 | 47715_._281_._peg_._2582 | -

Genes: 47715_._281_._peg_._1930, 47715_._281_._peg_._1122, 47715_._281_._peg_._2582